One subsystem of Andres (Talon-Jost/SynCom), a genome-scale metabolic model of an organism or community that the file does not name: 10 reactions and 2 genes.

- NAD + Androsterone <=> H+ + NADH + Androstanedione in the cytosol. Androsterone:NAD+ oxidoreductase (EC 1.1.1.213), encoded by gnl_DSMZ_unitig_0_quiver_consensus_3242520_3241720.
- NADP + Androsterone <=> H+ + NADPH + Androstanedione in the cytosol. Androsterone:NADP+ oxidoreductase (EC 1.1.1.213), encoded by gnl_DSMZ_unitig_0_quiver_consensus_3242520_3241720.
- NADP + 5alpha-Androstan-3beta,17beta-diol <=> H+ + NADPH + Androstanolone in the cytosol. 3beta-Hydroxysteroid:NADP+ oxidoreductase (EC 1.1.1.210), encoded by gnl_DSMZ_unitig_0_quiver_consensus_5587305_5586322.
- NAD + 5beta-Cholestane-3alpha,7alpha-diol <=> H+ + NADH + 7alpha-Hydroxy-5beta-cholestan-3-one in the cytosol. 3alpha,7alpha-Dihydroxy-5beta-cholestane:NAD+ oxidoreductase (B-specific) (EC 1.1.1.213), encoded by gnl_DSMZ_unitig_0_quiver_consensus_3242520_3241720.
- NADP + 5beta-Cholestane-3alpha,7alpha-diol <=> H+ + NADPH + 7alpha-Hydroxy-5beta-cholestan-3-one in the cytosol. 3alpha,7alpha-Dihydroxy-5beta-cholestane:NADP+ oxidoreductase (B-specific) (EC 1.1.1.213), encoded by gnl_DSMZ_unitig_0_quiver_consensus_3242520_3241720.
- NAD + 3alpha,7alpha,12alpha-Trihydroxycoprostane <=> H+ + NADH + 7alpha,12alpha-Dihydroxy-5beta-cholestan-3-one in the cytosol. 3alpha,7alpha,12alpha-Trihydroxy-5beta-cholestane:NAD+ oxidoreductase (B-specific) (EC 1.1.1.213), encoded by gnl_DSMZ_unitig_0_quiver_consensus_3242520_3241720.
- NADP + 3alpha,7alpha,12alpha-Trihydroxycoprostane <=> H+ + NADPH + 7alpha,12alpha-Dihydroxy-5beta-cholestan-3-one in the cytosol. 3alpha,7alpha,12alpha-Trihydroxy-5beta-cholestane:NADP+ oxidoreductase (B-specific) (EC 1.1.1.213), encoded by gnl_DSMZ_unitig_0_quiver_consensus_3242520_3241720.
- H+ + NADPH + 5alpha-Pregnane-3,20-dione <=> NADP + 3-alpha-OH DHP in the cytosol. 3alpha-hydroxy-5alpha-pregnan-20-one:NADP+ 3-oxidoreductase(A-specific) (EC 1.1.1.213), encoded by gnl_DSMZ_unitig_0_quiver_consensus_3242520_3241720.
- H+ + NADPH + Allopregnane-21-ol-3,20-dione <=> NADP + 5-alpha-THDOC in the cytosol. 3alpha,21-dihydroxy-5alpha-pregnan-20-one:NADP+ 3-oxidoreductase(A-specific) (EC 1.1.1.213), encoded by gnl_DSMZ_unitig_0_quiver_consensus_3242520_3241720.
- H+ + NADPH + Allopregnan-20alpha-ol-3-one <=> NADP + Allopregnane-3alpha,20alpha-diol in the cytosol. 5alpha-pregnane-3alpha,20alpha-diol:NADP+ oxidoreductase(A-specific) (EC 1.1.1.213), encoded by gnl_DSMZ_unitig_0_quiver_consensus_3242520_3241720.

Genes: gnl_DSMZ_unitig_0_quiver_consensus_3242520_3241720, gnl_DSMZ_unitig_0_quiver_consensus_5587305_5586322

Subsystem: backdoor pathway of androgen biosynthesis